One subsystem of filtered-Reactions.tbl (DriesClose/Validation-PaRMMoSaHN), a genome-scale metabolic model of an organism or community that the file does not name: 3 reactions and 2 genes.

- ATP + L-Glutamate <-> ADP + L-Glutamyl 5-phosphate in the cytosol. ATP:L-glutamate 5-phosphotransferase (EC 2.7.2.11), encoded by NOEMGP_02290.
- H+ + NADPH + L-Glutamyl 5-phosphate -> Phosphate + NADP + L-Glutamate5-semialdehyde in the cytosol. L-glutamate-5-semialdehyde:NADP+ 5-oxidoreductase (phosphorylating) (EC 1.2.1.41), encoded by NOEMGP_02305.
- NADPH + L-Glutamyl 1-phosphate -> Phosphate + NADP + L-Glutamate1-semialdehyde in the cytosol. (S)-4-Amino-5-oxopentanoate:NADP+ 5-oxidoreductase (EC 1.2.1.41), encoded by NOEMGP_02305.

Genes: NOEMGP_02290, NOEMGP_02305

Subsystem: L-Ndelta-acetylornithine biosynthesis